Pathway: Phenylalanine, tyrosine and tryptophan biosynthesis - Salmonella enterica subsp. enterica serovar Enteritidis OLF-SE1-1019-1
KEGG pathway senl00400
Organism: Salmonella enterica subsp. enterica serovar Enteritidis OLF-SE1-1019-1 (Prokaryotes > Bacteria > Enterobacteria > Salmonella)
Projected from a reference pathway through KEGG orthologs, so not all of it need apply to this organism.
Class: Metabolism > Amino acid metabolism

[Shikimate pathway, phosphoenolpyruvate + erythrose-4P => chorismate (module M00022, complete in this genome)]
(1) Phosphoenolpyruvate + D-Erythrose 4-phosphate => 2-Dehydro-3-deoxy-D-arabino-heptonate 7-phosphate. Phosphoenolpyruvate + D-Erythrose 4-phosphate + H2O <=> 2-Dehydro-3-deoxy-D-arabino-heptonate 7-phosphate + Orthophosphate (R01826, EC 2.5.1.54). Catalysed by 3-deoxy-7-phosphoheptulonate synthase: IY59_03725, IY59_08985, IY59_13500.
(2) 2-Dehydro-3-deoxy-D-arabino-heptonate 7-phosphate => 3-Dehydroquinate. 2-Dehydro-3-deoxy-D-arabino-heptonate 7-phosphate <=> 3-Dehydroquinate + Orthophosphate (R03083, EC 4.2.3.4). Catalysed by 3-dehydroquinate synthase: aroB (IY59_17525).
(3) 3-Dehydroquinate <=> 3-Dehydroshikimate. 3-Dehydroquinate <=> 3-Dehydroshikimate + H2O (R03084, EC 4.2.1.10). Catalysed by 3-dehydroquinate dehydratase I: IY59_08925.
(4) 3-Dehydroshikimate <=> Shikimate. Shikimate + NADP+ <=> 3-Dehydroshikimate + NADPH + H+ (R02413, EC 1.1.1.25, 1.1.1.282). Catalysed by shikimate dehydrogenase: IY59_17105; quinate/shikimate dehydrogenase: IY59_08920.
(5) Shikimate => Shikimate 3-phosphate. ATP + Shikimate <=> ADP + Shikimate 3-phosphate (R02412, EC 2.7.1.71). Catalysed by shikimate kinase: IY59_01935, aroK (IY59_17530).
(6) Shikimate 3-phosphate <=> 5-O-(1-Carboxyvinyl)-3-phosphoshikimate. Phosphoenolpyruvate + Shikimate 3-phosphate <=> Orthophosphate + 5-O-(1-Carboxyvinyl)-3-phosphoshikimate (R03460, EC 2.5.1.19). Catalysed by 3-phosphoshikimate 1-carboxyvinyltransferase: IY59_04650.
(7) 5-O-(1-Carboxyvinyl)-3-phosphoshikimate => Chorismate. 5-O-(1-Carboxyvinyl)-3-phosphoshikimate <=> Chorismate + Orthophosphate (R01714, EC 4.2.3.5). Catalysed by chorismate synthase: IY59_12305.

[Tryptophan biosynthesis, chorismate => tryptophan (module M00023, complete in this genome)]
(1) Chorismate => Anthranilate. Chorismate + Ammonia <=> Anthranilate + Pyruvate + H2O (R00985, EC 4.1.3.27). Catalysed by anthranilate synthase component I: IY59_06915; anthranilate synthase/phosphoribosyltransferase: IY59_06910. Alternatively: Chorismate + L-Glutamine <=> Anthranilate + Pyruvate + L-Glutamate (R00986, EC 4.1.3.27). Catalysed by anthranilate synthase component I: IY59_06915; anthranilate synthase/phosphoribosyltransferase: IY59_06910.
(2) Anthranilate <=> N-(5-Phospho-D-ribosyl)anthranilate. N-(5-Phospho-D-ribosyl)anthranilate + Diphosphate <=> Anthranilate + 5-Phospho-alpha-D-ribose 1-diphosphate (R01073, EC 2.4.2.18). Catalysed by anthranilate synthase/phosphoribosyltransferase: IY59_06910.
(3) N-(5-Phospho-D-ribosyl)anthranilate <=> 1-(2-Carboxyphenylamino)-1-deoxy-D-ribulose 5-phosphate (R03509, EC 5.3.1.24). Catalysed by indole-3-glycerol phosphate synthase / phosphoribosylanthranilate isomerase: IY59_06905.
(4) 1-(2-Carboxyphenylamino)-1-deoxy-D-ribulose 5-phosphate <=> Indoleglycerol phosphate. 1-(2-Carboxyphenylamino)-1-deoxy-D-ribulose 5-phosphate <=> Indoleglycerol phosphate + CO2 + H2O (R03508, EC 4.1.1.48). Catalysed by indole-3-glycerol phosphate synthase / phosphoribosylanthranilate isomerase: IY59_06905.
(5) Indoleglycerol phosphate <=> L-Tryptophan. L-Serine + Indoleglycerol phosphate <=> L-Tryptophan + D-Glyceraldehyde 3-phosphate + H2O (R02722, EC 4.2.1.20). Catalysed by tryptophan synthase alpha chain: IY59_06895; tryptophan synthase beta chain: IY59_06900.

[Phenylalanine biosynthesis, chorismate => phenylpyruvate => phenylalanine (module M00024, complete in this genome)]
(1) Chorismate <=> Prephenate (R01715, EC 5.4.99.5). Catalysed by chorismate mutase: IY59_09450; chorismate mutase / prephenate dehydratase: pheA (IY59_13485); chorismate mutase / prephenate dehydrogenase: tyrA (IY59_13495).
(2) Prephenate => Phenylpyruvate. Prephenate <=> Phenylpyruvate + H2O + CO2 (R01373, EC 4.2.1.51). Catalysed by chorismate mutase / prephenate dehydratase: pheA.
(3) Phenylpyruvate <=> L-Phenylalanine. L-Phenylalanine + 2-Oxoglutarate <=> Phenylpyruvate + L-Glutamate (R00694, EC 2.6.1.1, 2.6.1.57, 2.6.1.9). Catalysed by aspartate aminotransferase: IY59_04750; histidinol-phosphate aminotransferase: IY59_10750; aromatic-amino-acid transaminase: IY59_21280.

[Tyrosine biosynthesis, chorismate => HPP => tyrosine (module M00025, complete in this genome)]
(1) Chorismate <=> Prephenate. Reaction R01715 (IY59_09450, pheA, tyrA), as in step 1 of module M00024.
(2) Prephenate <=> 3-(4-Hydroxyphenyl)pyruvate. Prephenate + NAD+ <=> 3-(4-Hydroxyphenyl)pyruvate + CO2 + NADH + H+ (R01728, EC 1.3.1.12). Catalysed by chorismate mutase / prephenate dehydrogenase: tyrA.
(3) 3-(4-Hydroxyphenyl)pyruvate <=> L-Tyrosine. L-Tyrosine + 2-Oxoglutarate <=> 3-(4-Hydroxyphenyl)pyruvate + L-Glutamate (R00734, EC 2.6.1.1, 2.6.1.57, 2.6.1.9). Catalysed by aspartate aminotransferase: IY59_04750; histidinol-phosphate aminotransferase: IY59_10750; aromatic-amino-acid transaminase: IY59_21280.

[Further reactions]
- Prephenate => L-Arogenate. Oxaloacetate + L-Arogenate <=> L-Aspartate + Prephenate (R01731, EC 2.6.1.57). Catalysed by aromatic-amino-acid transaminase: IY59_21280.
- L-Arogenate => L-Phenylalanine. L-Arogenate <=> L-Phenylalanine + H2O + CO2 (R00691, EC 4.2.1.51). Catalysed by chorismate mutase / prephenate dehydratase: pheA.
- Shikimate <=> 3-Dehydroshikimate. Shikimate + NAD+ <=> 3-Dehydroshikimate + NADH + H+ (R06847, EC 1.1.1.282). Catalysed by quinate/shikimate dehydrogenase: IY59_08920.
- Indoleglycerol phosphate <=> Indole. Indoleglycerol phosphate <=> Indole + D-Glyceraldehyde 3-phosphate (R02340, EC 4.2.1.20). Catalysed by tryptophan synthase alpha chain: IY59_06895; tryptophan synthase beta chain: IY59_06900.
- Indole => L-Tryptophan. L-Serine + Indole <=> L-Tryptophan + H2O (R00674, EC 4.2.1.20). Catalysed by tryptophan synthase alpha chain: IY59_06895; tryptophan synthase beta chain: IY59_06900.
- Quinate <=> 3-Dehydroquinate. Quinate + NAD+ <=> 3-Dehydroquinate + NADH + H+ (R01872, EC 1.1.1.282). Catalysed by quinate/shikimate dehydrogenase: IY59_08920.
- Quinate <=> 3-Dehydroquinate. Quinate + NADP+ <=> 3-Dehydroquinate + NADPH + H+ (R06846, EC 1.1.1.282). Catalysed by quinate/shikimate dehydrogenase: IY59_08920.

[Modules complete in this genome]
- Shikimate pathway, phosphoenolpyruvate + erythrose-4P => chorismate (M00022)
- Tryptophan biosynthesis, chorismate => tryptophan (M00023)
- Phenylalanine biosynthesis, chorismate => phenylpyruvate => phenylalanine (M00024)
- Tyrosine biosynthesis, chorismate => HPP => tyrosine (M00025)
